One subsystem of SRR9205980.asm1 (Gibbons-Lab/2021_microbiome_course_data), a genome-scale metabolic model of an organism or community that the file does not name: 70 reactions and 2 genes.
The model file names no subsystems; reactions are grouped by the subsystem or pathway that their identifiers have in BiGG, VMH, KEGG or MetaCyc, so a group may be only a fragment of its pathway.

1. D Glycerate 2 phosphate transport via diffusion extracellular to periplasm
   D-Glycerate 2-phosphate [extracellular space] <=> D-Glycerate 2-phosphate [periplasm]

2. 3AMP transport via diffusion (extracellular to periplasm)
   3 AMP [extracellular space] <=> 3 AMP [periplasm]

3. 3CMP transport via diffusion (extracellular to periplasm)
   3 CMP [extracellular space] <=> 3 CMP [periplasm]

4. 3GMP transport via diffusion (extracellular to periplasm)
   Guanosine 3 phosphate [extracellular space] <=> Guanosine 3 phosphate [periplasm]

5. LalaDgluMdap (tripeptide) transport via diffusion (extracellular to periplasm)
   L-alanine-D-glutamate-meso-2,6-diaminoheptanedioate [extracellular space] <=> L-alanine-D-glutamate-meso-2,6-diaminoheptanedioate [periplasm]

6. 3 Phospho D glycerate transport via diffusion extracellular to periplasm
   3-Phospho-D-glycerate [extracellular space] <=> 3-Phospho-D-glycerate [periplasm]

7. 3UMP transport via diffusion (extracellular to periplasm)
   3 UMP [extracellular space] <=> 3 UMP [periplasm]

8. N-Acetyl-D-glucosamine transport via diffusion (extracellular to periplasm)
   N-Acetyl-D-glucosamine [extracellular space] <=> N-Acetyl-D-glucosamine [periplasm]

9. N-acetylmuramate transport via diffusion (extracellular to periplasm)
   N-Acetylmuramate [extracellular space] => N-Acetylmuramate [periplasm]

10. L-alanine transport via diffusion (extracellular to periplasm)
   L-Alanine [extracellular space] <=> L-Alanine [periplasm]

11. GlcNAc-anhMurNAc transport via diffusion (extracellular to periplasm)
   N-Acetyl-D-glucosamine(anhydrous)N-Acetylmuramic acid [extracellular space] <=> N-Acetyl-D-glucosamine(anhydrous)N-Acetylmuramic acid [periplasm]

12. L-asparagine transport via diffusion (extracellular to periplasm)
   L-Asparagine [extracellular space] <=> L-Asparagine [periplasm]

13. Cadmium (Cd+2) transport via diffusion (extracellular to periplasm)
   Cadmium [extracellular space] <=> Cadmium [periplasm]

14. Choline transport via diffusion (extracellular to periplasm)
   Choline [extracellular space] <=> Choline [periplasm]

15. Cellobiose transport transport via diffusion extracellular to periplasm
   Cellobiose [extracellular space] <=> Cellobiose [periplasm]

16. Chloramphenicol transport via diffusion (extracellular to periplasm)
   Chloramphenicol [extracellular space] <=> Chloramphenicol [periplasm]

17. CO2 transport via diffusion (extracellular to periplasm)
   CO2 [extracellular space] <=> CO2 [periplasm]
   Genes: none (spontaneous)

18. Decanoate transport via diffusion (extracellular to periplasm)
   Decanoate (n-C10:0) [extracellular space] <=> Decanoate (n-C10:0) [periplasm]

19. Deoxyguanosine transport via diffusion (extracellular to periplasm)
   Deoxyguanosine [extracellular space] <=> Deoxyguanosine [periplasm]

20. Deoxyinosine transport via diffusion (extracellular to periplasm)
   Deoxyinosine [extracellular space] <=> Deoxyinosine [periplasm]

21. Doxorubicin transport via diffusion (extracellular to periplasm)
   Doxorubicin [extracellular space] <=> Doxorubicin [periplasm]

22. Fructose 6-phosphate transport via diffusion (extracellular to periplasm)
   D-Fructose 6-phosphate [extracellular space] <=> D-Fructose 6-phosphate [periplasm]

23. Iron (II) transport via diffusion (extracellular to periplasm)
   Fe2+ [extracellular space] <=> Fe2+ [periplasm]
   Genes: k141_47_44

24. D-fructose transport via diffusion (extracellular to periplasm)
   D-Fructose [extracellular space] <=> D-Fructose [periplasm]

25. Fusidic acid transport via diffusion (extracellular to periplasm)
   Fusidic acid [extracellular space] <=> Fusidic acid [periplasm]

26. Glucose 6-phosphate transport via diffusion (extracellular to periplasm)
   D-Glucose 6-phosphate [extracellular space] <=> D-Glucose 6-phosphate [periplasm]

27. Beta D-galactose transport via diffusion (extracellular to periplasm)
   Beta D-Galactose [extracellular space] <=> Beta D-Galactose [periplasm]

28. D-galactose transport via diffusion (extracellular to periplasm)
   D-Galactose [extracellular space] <=> D-Galactose [periplasm]

29. D-glucosamine 6-phosphate transport via diffusion (extracellular to periplasm)
   D-Glucosamine 6-phosphate [extracellular space] <=> D-Glucosamine 6-phosphate [periplasm]

30. D-glucuronat transport via diffusion (extracellular to periplasm)
   D-Glucuronate [extracellular space] <=> D-Glucuronate [periplasm]

31. L-glutamine transport via diffusion (extracellular to periplasm)
   L-Glutamine [extracellular space] <=> L-Glutamine [periplasm]

32. Glycine betaine transport via diffusion (extracellular to periplasm)
   Glycine betaine [extracellular space] <=> Glycine betaine [periplasm]

33. Hydrogen peroxide transport via diffusion (external)
   Hydrogen peroxide [extracellular space] <=> Hydrogen peroxide [periplasm]
   Genes: none (spontaneous)

34. H2O transport via diffusion (extracellular to periplasm)
   H2O [extracellular space] <=> H2O [periplasm]
   Genes: none (spontaneous)

35. Hexanoate transport via diffusion (extracellular to periplasm)
   Hexanoate (n-C6:0) [extracellular space] <=> Hexanoate (n-C6:0) [periplasm]

36. L-isoleucine transport via diffusion (extracellular to periplasm)
   L-Isoleucine [extracellular space] <=> L-Isoleucine [periplasm]

37. Indole transport via diffusion (extracellular to periplasm)
   Indole [extracellular space] <=> Indole [periplasm]

38. L-alanyl-L-glutamate transport via diffusion (extracellular to periplasm)
   L-alanine-L-glutamate [extracellular space] <=> L-alanine-L-glutamate [periplasm]

39. L-lysine transport via diffusion (extracellular to periplasm)
   L-Lysine [extracellular space] <=> L-Lysine [periplasm]

40. L-Lyxose transport via diffusion (extracellular to periplasm)
   L-Lyxose [extracellular space] <=> L-Lyxose [periplasm]

41. Mannose 6-phosphate transport via diffusion (extracellular to periplasm)
   D-Mannose 6-phosphate [extracellular space] <=> D-Mannose 6-phosphate [periplasm]

42. Methanol transport via diffusion (extracellular to periplasm)
   Methanol [extracellular space] <=> Methanol [periplasm]
   Genes: none (spontaneous)

43. L-methionine transport via diffusion (extracellular to periplasm)
   L-Methionine [extracellular space] <=> L-Methionine [periplasm]

44. Magnesium (Mg+2) transport via diffusion (extracellular to periplasm)
   Magnesium [extracellular space] <=> Magnesium [periplasm]

45. Mannitol transport via diffusion (extracellular to periplasm)
   D-Mannitol [extracellular space] <=> D-Mannitol [periplasm]

46. Nitrious oxide transport via diffusion (extracellular to periplasm)
   Nitrous oxide [extracellular space] <=> Nitrous oxide [periplasm]

47. Ammonia transport via diffusion (extracellular to periplasm)
   Ammonium [extracellular space] <=> Ammonium [periplasm]
   Genes: none (spontaneous)

48. Nitric oxide transport via diffusion (extracellular to periplasm)
   Nitric oxide [extracellular space] <=> Nitric oxide [periplasm]

49. Oxygen transport via diffusion (extracellular to periplasm)
   O2 [extracellular space] <=> O2 [periplasm]
   Genes: none (spontaneous)

50. Octanoate transport via diffusion (extracellular to periplasm)
   Octanoate (n-C8:0) [extracellular space] <=> Octanoate (n-C8:0) [periplasm]

51. Phenethylacetaldehyde transport via diffusion (extracellular to periplasm)
   Phenylacetaldehyde [extracellular space] <=> Phenylacetaldehyde [periplasm]

52. Phenethylamine transport via diffusion (extracellular to periplasm)
   Phenethylamine [extracellular space] <=> Phenethylamine [periplasm]

53. Phosphoenolpyruvate transport via diffusion extracellular to periplasm
   Phosphoenolpyruvate [extracellular space] <=> Phosphoenolpyruvate [periplasm]

54. Phosphate transport via diffusion (extracellular to periplasm)
   Phosphate [extracellular space] <=> Phosphate [periplasm]

55. Phosphonate transport via diffusion (extracellular to periplasm)
   Phosphonate [extracellular space] <=> Phosphonate [periplasm]

56. L-Prolinylglycine transport via diffusion (extracellular to periplasm)
   L-Prolinylglycine [extracellular space] <=> L-Prolinylglycine [periplasm]

57. Phospho-L-serine transport via diffusion (extracellular to periplasm)
   O-Phospho-L-serine [extracellular space] <=> O-Phospho-L-serine [periplasm]

58. Putrescine transport via diffusion (extracellular to periplasm)
   Putrescine [extracellular space] <=> Putrescine [periplasm]

59. L-rhamnose transport via diffusion (extracellular to periplasm)
   L-Rhamnose [extracellular space] <=> L-Rhamnose [periplasm]

60. Sulfite transport via diffusion (extracellular to periplasm)
   Sulfite [extracellular space] <=> Sulfite [periplasm]

61. Sulfate transport via diffusion (extracellular to periplasm)
   Sulfate [extracellular space] <=> Sulfate [periplasm]
   Genes: k141_31_220

62. Spermidine transport via diffusion (extracellular to periplasm)
   Spermidine [extracellular space] <=> Spermidine [periplasm]

63. Tetrathionate transport via diffusion extracellular to periplasm
   Tetrathionate [extracellular space] <=> Tetrathionate [periplasm]

64. Thymidine transport via diffusion (extracellular to periplasm)
   Thymidine [extracellular space] <=> Thymidine [periplasm]

65. Phospho-L-threonine transport via diffusion (extracellular to periplasm)
   L-Threonine O-3-phosphate [extracellular space] <=> L-Threonine O-3-phosphate [periplasm]

66. Tetracycline transport via diffusion (extracellular to periplasm)
   Tetracycline [extracellular space] <=> Tetracycline [periplasm]

67. UDPglucose transport via diffusion (extracellular to periplasm)
   UDPglucose [extracellular space] <=> UDPglucose [periplasm]

68. L-valine transport via diffusion (extracellular to periplasm)
   L-Valine [extracellular space] <=> L-Valine [periplasm]

69. Xanthosine transport via diffusion (extracellular to periplasm)
   Xanthosine [extracellular space] <=> Xanthosine [periplasm]

70. D-xylose transport via diffusion (extracellular to periplasm)
   D-Xylose [extracellular space] <=> D-Xylose [periplasm]

Genes: k141_47_44, k141_31_220

Subsystem: Transport, Outer Membrane Porin